Geraniol degradation in Streptococcus agalactiae FSL S3 102
Subsystem of AGORA2 Streptococcus agalactiae FSL S3 102, a genome-scale metabolic model of Streptococcus agalactiae FSL S3 102, version 2.01. It holds 3 reactions and 5 genes.

1. geranial:NAD+ oxidoreductase
   H2O + NAD+ + trans-Citral <=> Geranic acid + 2 H+ + NADH  (cytosol)
   Genes: SAG0040_RS19800 or WP_000542446.1

2. 3-hydroxy-5-methylhex-4-enoyl-CoA:NAD+ oxidoreductase
   3-Hydroxy-5-methylhex-4-enoyl-CoA + NAD+ <=> 5-Methyl-3-oxo-4-hexenoyl-CoA + H+ + NADH  (cytosol)
   Genes: SAG0040_RS17330

3. 3-hydroxy-3-(4-methylpent-3-en-1-yl)glutaryl-CoA acetate-lyase
   3-Hydroxy-3-(4-methylpent-3-en-1-yl)glutaryl-CoA <=> 7-Methyl-3-oxo-6-octenoyl-CoA + Acetate  (cytosol)
   Genes: WP_000654095.1 or SAG0040_RS18150